A KEGG organism pathway
Organism: Escherichia coli O18:K1:H7 IHE3034 (ExPEC) (Prokaryotes > Bacteria > Enterobacteria > Escherichia) (part 10 of 10)
Genes are placed on KEGG's reference pathway by orthology. The organism may not use every step.

[Further reactions]
* 2-Dehydro-3-deoxy-L-rhamnonate <=> (S)-Lactaldehyde. 2-Dehydro-3-deoxy-L-rhamnonate <=> (S)-Lactaldehyde + Pyruvate (R02261, EC 4.1.2.53). Catalysed by 2-dehydro-3-deoxy-L-rhamnonate aldolase: ECOK1_2481.
* Deoxycytidine <=> Deoxyuridine. Deoxycytidine + H2O <=> Deoxyuridine + Ammonia (R02485, EC 3.5.4.5). Catalysed by cytidine deaminase: cdd.
* Deoxyuridine <=> dUMP. ATP + Deoxyuridine <=> ADP + dUMP (R02099, EC 2.7.1.21). Catalysed by thymidine kinase: tdk.
* Deoxyuridine <=> dUMP. dUMP + H2O <=> Deoxyuridine + Orthophosphate (R02102, EC 3.1.3.5, 3.1.3.89, 3.1.3.-). Catalysed by 5'-nucleotidase: nagD; 5'/3'-nucleotidase: surE; 5'-nucleotidase: ECOK1_0518, ECOK1_3018, ECOK1_4890; 5'-deoxynucleotidase: yfbR; pyrimidine 5'-nucleotidase: yjjG; 5'-nucleotidase / UDP-sugar diphosphatase: ushA.
* Deoxyuridine <=> Uracil. Deoxyuridine + Orthophosphate <=> Uracil + 2-Deoxy-D-ribose 1-phosphate (R02484, EC 2.4.2.3, 2.4.2.4, 2.4.2.1). Catalysed by uridine phosphorylase: udp; thymidine phosphorylase: deoA; purine-nucleoside phosphorylase: xapA; purine-nucleoside phosphorylase: deoD.
* (R)-Lactaldehyde <=> Methylglyoxal. (R)-Lactaldehyde + NAD+ <=> Methylglyoxal + NADH + H+ (R02527, EC 1.1.1.79). Catalysed by glyoxylate/hydroxypyruvate reductase: ECOK1_1138.
* (R)-S-Lactoylglutathione <=> Methylglyoxal. (R)-S-Lactoylglutathione <=> Glutathione + Methylglyoxal (R02530, EC 4.4.1.5). Catalysed by lactoylglutathione lyase: gloA (ECOK1_1770).
* Mannitol <=> D-Mannitol 1-phosphate. Protein N(pi)-phospho-L-histidine + Mannitol <=> Protein histidine + D-Mannitol 1-phosphate (R02704, EC 2.7.1.197). Catalysed by mannitol PTS system EIIA component: cmtB (ECOK1_3321); mannitol PTS system EIICBA or EIICB component: cmtA (ECOK1_3320), mtlA (ECOK1_4040).
* beta-D-Fructose 6-phosphate <=> alpha-D-Glucose 6-phosphate. alpha-D-Glucose 6-phosphate <=> beta-D-Fructose 6-phosphate (R02740, EC 5.3.1.9). Catalysed by glucose-6-phosphate isomerase: pgi.
* 2-Deoxy-D-ribose 1-phosphate <=> 2-Deoxy-D-ribose 5-phosphate (R02749, EC 5.4.2.7). Catalysed by phosphopentomutase: ECOK1_3793, deoB.
* 2-Deoxy-D-ribose 5-phosphate <=> D-Glyceraldehyde 3-phosphate. 2-Deoxy-D-ribose 5-phosphate <=> D-Glyceraldehyde 3-phosphate + Acetaldehyde (R01066, EC 4.1.2.4). Catalysed by deoxyribose-phosphate aldolase: deoC (ECOK1_4947).
* 2-Deoxy-D-ribose 5-phosphate <=> Deoxyribose. 2-Deoxy-D-ribose 5-phosphate + ADP <=> Deoxyribose + ATP (R02750, EC 2.7.1.15). Catalysed by ribokinase: rbsK.
* 3-Oxoacyl-[acyl-carrier protein] <=> (3R)-3-Hydroxyacyl-[acyl-carrier protein]. (3R)-3-Hydroxyacyl-[acyl-carrier protein] + NADP+ <=> 3-Oxoacyl-[acyl-carrier protein] + NADPH + H+ (R02767, EC 1.1.1.100). Catalysed by 3-oxoacyl-[acyl-carrier protein] reductase: fabG.
* (3R)-3-Hydroxyacyl-[acyl-carrier protein] <=> trans-2,3-Dehydroacyl-[acyl-carrier protein]. (3R)-3-Hydroxyacyl-[acyl-carrier protein] <=> trans-2,3-Dehydroacyl-[acyl-carrier protein] + H2O (R10208, EC 4.2.1.59). Catalysed by 3-hydroxyacyl-[acyl-carrier protein] dehydratase / trans-2-decenoyl-[acyl-carrier protein] isomerase: fabA; 3-hydroxyacyl-[acyl-carrier-protein] dehydratase: fabZ.
* UDP-N-acetylmuramoyl-L-alanine <=> UDP-N-acetylmuramoyl-L-alanyl-D-glutamate. ATP + UDP-N-acetylmuramoyl-L-alanine + D-Glutamate <=> ADP + Orthophosphate + UDP-N-acetylmuramoyl-L-alanyl-D-glutamate (R02783, EC 6.3.2.9). Catalysed by UDP-N-acetylmuramoylalanine--D-glutamate ligase: murD (ECOK1_0089).
* UDP-N-acetylmuramoyl-L-alanyl-gamma-D-glutamyl-L-lysine <=> UDPMurNAc(oyl-L-Ala-D-gamma-Glu-L-Lys-D-Ala-D-Ala). ATP + UDP-N-acetylmuramoyl-L-alanyl-gamma-D-glutamyl-L-lysine + D-Alanyl-D-alanine <=> ADP + Orthophosphate + UDPMurNAc(oyl-L-Ala-D-gamma-Glu-L-Lys-D-Ala-D-Ala) (R04573, EC 6.3.2.10). Catalysed by UDP-N-acetylmuramoyl-tripeptide--D-alanyl-D-alanine ligase: murF.
* UDPMurNAc(oyl-L-Ala-D-gamma-Glu-L-Lys-D-Ala-D-Ala) <=> MurAc(oyl-L-Ala-D-gamma-Glu-L-Lys-D-Ala-D-Ala)-diphospho-undecaprenol. UDPMurNAc(oyl-L-Ala-D-gamma-Glu-L-Lys-D-Ala-D-Ala) + di-trans,poly-cis-Undecaprenyl phosphate <=> UMP + MurAc(oyl-L-Ala-D-gamma-Glu-L-Lys-D-Ala-D-Ala)-diphospho-undecaprenol (R05629, EC 2.7.8.13). Catalysed by phospho-N-acetylmuramoyl-pentapeptide-transferase: mraY.
* MurAc(oyl-L-Ala-D-gamma-Glu-L-Lys-D-Ala-D-Ala)-diphospho-undecaprenol <=> Undecaprenyl-diphospho-N-acetylmuramoyl-(N-acetylglucosamine)-L-alanyl-gamma-D-glutamyl-L-lysyl-D-alanyl-D-alanine. MurAc(oyl-L-Ala-D-gamma-Glu-L-Lys-D-Ala-D-Ala)-diphospho-undecaprenol + UDP-N-acetyl-alpha-D-glucosamine <=> Undecaprenyl-diphospho-N-acetylmuramoyl-(N-acetylglucosamine)-L-alanyl-gamma-D-glutamyl-L-lysyl-D-alanyl-D-alanine + UDP (R05662, EC 2.4.1.227). Catalysed by UDP-N-acetylglucosamine--N-acetylmuramyl-(pentapeptide) pyrophosphoryl-undecaprenol N-acetylglucosamine transferase: murG.
* XTP <=> Xanthosine 5'-phosphate. XTP + H2O <=> Xanthosine 5'-phosphate + Diphosphate (R02720, EC 3.6.1.66). Catalysed by XTP/dITP diphosphohydrolase: rdgB.
* L-Sorbose <=> Sorbose 1-phosphate. Protein N(pi)-phospho-L-histidine + L-Sorbose <=> Protein histidine + Sorbose 1-phosphate (R04076, EC 2.7.1.206). Catalysed by sorbose PTS system EIIA component: ECOK1_4504; sorbose PTS system EIIB component: ECOK1_4503; sorbose PTS system EIIC component: ECOK1_4502; sorbose PTS system EIID component: ECOK1_4501.
* Pantetheine <=> Pantetheine 4'-phosphate. ATP + Pantetheine <=> ADP + Pantetheine 4'-phosphate (R02971, EC 2.7.1.33). Catalysed by type I pantothenate kinase: coaA.
* 3-Mercaptolactate <=> Mercaptopyruvate. 3-Mercaptolactate + NAD+ <=> Mercaptopyruvate + NADH + H+ (R03104, EC 1.1.1.27). Catalysed by L-lactate dehydrogenase: ECOK1_4554.
* UDP-N-acetylmuramoyl-L-alanine <=> UDP-N-acetylmuramate. ATP + UDP-N-acetylmuramate + L-Alanine <=> ADP + Orthophosphate + UDP-N-acetylmuramoyl-L-alanine (R03193, EC 6.3.2.8). Catalysed by UDP-N-acetylmuramate--alanine ligase: murC (ECOK1_0092).
* O-Acetyl-L-homoserine <=> L-Cystathionine. O-Acetyl-L-homoserine + L-Cysteine <=> L-Cystathionine + Acetate (R03217, EC 2.5.1.48). Catalysed by cystathionine gamma-synthase: metB.
* Pseudouridine <=> Pseudouridine 5'-phosphate. ATP + Pseudouridine <=> ADP + Pseudouridine 5'-phosphate (R03315, EC 2.7.1.83). Catalysed by pseudouridine kinase: ECOK1_2398.
* (R)-3-(4-Hydroxyphenyl)lactate <=> 3-(4-Hydroxyphenyl)pyruvate. (R)-3-(4-Hydroxyphenyl)lactate + NAD+ <=> 3-(4-Hydroxyphenyl)pyruvate + NADH + H+ (R03337, EC 1.1.1.237). Catalysed by hydroxycarboxylate dehydrogenase B: ECOK1_0804.
* (R)-3-(4-Hydroxyphenyl)lactate <=> 3-(4-Hydroxyphenyl)pyruvate. (R)-3-(4-Hydroxyphenyl)lactate + NADP+ <=> 3-(4-Hydroxyphenyl)pyruvate + NADPH + H+ (R03339, EC 1.1.1.237). Catalysed by hydroxycarboxylate dehydrogenase B: ECOK1_0804.
* 2',3'-Cyclic AMP <=> 3'-AMP. 2',3'-Cyclic AMP + H2O <=> 3'-AMP (R03537, EC 3.1.4.16). Catalysed by 2',3'-cyclic-nucleotide 2'-phosphodiesterase / 3'-nucleotidase: cpdB (ECOK1_4733).
* 3'-AMP <=> Adenosine. 3'-AMP + H2O <=> Adenosine + Orthophosphate (R01562, EC 3.1.3.6). Catalysed by 2',3'-cyclic-nucleotide 2'-phosphodiesterase / 3'-nucleotidase: cpdB; 5'/3'-nucleotidase: surE.
* 2',3'-Cyclic UMP <=> 3'-UMP. 2',3'-Cyclic UMP + H2O <=> 3'-UMP (R03538, EC 3.1.4.16). Catalysed by 2',3'-cyclic-nucleotide 2'-phosphodiesterase / 3'-nucleotidase: cpdB.
* 3'-UMP <=> Uridine. 3'-UMP + H2O <=> Uridine + Orthophosphate (R01877, EC 3.1.3.6). Catalysed by 2',3'-cyclic-nucleotide 2'-phosphodiesterase / 3'-nucleotidase: cpdB; 5'/3'-nucleotidase: surE.
* Carbamate <=> Carbamoyl phosphate. ATP + Carbamate <=> ADP + Carbamoyl phosphate (R01395, EC 2.7.2.2, 6.3.5.5). Catalysed by carbamate kinase: ECOK1_0316, arcC, ECOK1_4289; carbamoyl-phosphate synthase large subunit: carB; carbamoyl-phosphate synthase small subunit: carA.
* D-Allose <=> D-Allose 6-phosphate. ATP + D-Allose <=> ADP + D-Allose 6-phosphate (R03576, EC 2.7.1.55). Catalysed by allose kinase: ECOK1_4597.
* D-Allose 6-phosphate <=> D-Allulose 6-phosphate (R09030, EC 5.3.1.6). Catalysed by ribose 5-phosphate isomerase B: rpiB.
* D-Allulose 6-phosphate <=> D-Fructose 6-phosphate (R09031, EC 5.1.3.-). Catalysed by D-allulose-6-phosphate 3-epimerase: rpe (ECOK1_4598).
* L-Selenocysteine <=> L-Alanine + Hydrogen selenide. L-Selenocysteine + Reduced acceptor <=> Hydrogen selenide + L-Alanine + Acceptor (R03599, EC 4.4.1.16). Catalysed by cysteine desulfurase / selenocysteine lyase: sufS (ECOK1_1800).
* Hydrogen selenide <=> Selenophosphoric acid. ATP + Hydrogen selenide + H2O <=> AMP + Selenophosphoric acid + Orthophosphate (R03595, EC 2.7.9.3). Catalysed by selenide, water dikinase: selD (ECOK1_1883).
* Selenophosphoric acid <=> L-Selenocysteinyl-tRNA(Sec). L-Seryl-tRNA(Sec) + Selenophosphoric acid <=> L-Selenocysteinyl-tRNA(Sec) + Orthophosphate (R08219, EC 2.9.1.1). Catalysed by L-seryl-tRNA(Ser) seleniumtransferase: selA (ECOK1_4036).
* Linoleate <=> Phosphatidylcholine. Phosphatidylcholine + H2O <=> 1-Acyl-sn-glycero-3-phosphocholine + Linoleate (R07064, EC 3.1.1.4). Catalysed by phospholipase A1/A2: pldA.
* Glutaminyl-tRNA <=> L-Glutamine. ATP + L-Glutamine + tRNA(Gln) <=> AMP + Diphosphate + Glutaminyl-tRNA (R03652, EC 6.1.1.18). Catalysed by glutaminyl-tRNA synthetase: glnS (ECOK1_0690).
* Phylloquinone <=> Phylloquinol. Phylloquinone + NADH + H+ <=> Phylloquinol + NAD+ (R03816, EC 1.6.5.2). Catalysed by NAD(P)H dehydrogenase (quinone): wrbA, ECOK1_3118; NAD(P)H dehydrogenase (quinone): ECOK1_4731.
* 2',3'-Cyclic CMP <=> 3'-CMP. 2',3'-Cyclic CMP + H2O <=> 3'-CMP (R03929, EC 3.1.4.16). Catalysed by 2',3'-cyclic-nucleotide 2'-phosphodiesterase / 3'-nucleotidase: cpdB.
* 3'-CMP <=> Cytidine. 3'-CMP + H2O <=> Cytidine + Orthophosphate (R02370, EC 3.1.3.6). Catalysed by 2',3'-cyclic-nucleotide 2'-phosphodiesterase / 3'-nucleotidase: cpdB; 5'/3'-nucleotidase: surE.
* 3-Hydroxyisovaleryl-CoA <=> 3-Methylcrotonyl-CoA. 3-Hydroxyisovaleryl-CoA <=> 3-Methylcrotonyl-CoA + H2O (R04137, EC 4.2.1.17). Catalysed by 3-hydroxyacyl-CoA dehydrogenase / enoyl-CoA hydratase / 3-hydroxybutyryl-CoA epimerase: fadJ; 3-hydroxyacyl-CoA dehydrogenase / enoyl-CoA hydratase / 3-hydroxybutyryl-CoA epimerase / enoyl-CoA isomerase: fadB.
* alpha-D-Galactosyl-(1->4)-beta-D-galactosyl-(1->4)-beta-D-glucosyl-(1<->1)-ceramide <=> Lactosylceramide. alpha-D-Galactosyl-(1->4)-beta-D-galactosyl-(1->4)-beta-D-glucosyl-(1<->1)-ceramide + H2O <=> D-Galactose + Lactosylceramide (R03618, EC 3.2.1.22). Catalysed by alpha-galactosidase: melA.
* (2S,3S)-3-Hydroxy-2-methylbutanoyl-CoA <=> 2-Methylacetoacetyl-CoA. (2S,3S)-3-Hydroxy-2-methylbutanoyl-CoA + NAD+ <=> 2-Methylacetoacetyl-CoA + NADH + H+ (R04203, EC 1.1.1.35). Catalysed by 3-hydroxyacyl-CoA dehydrogenase / enoyl-CoA hydratase / 3-hydroxybutyryl-CoA epimerase: fadJ; 3-hydroxyacyl-CoA dehydrogenase / enoyl-CoA hydratase / 3-hydroxybutyryl-CoA epimerase / enoyl-CoA isomerase: fadB.
* (2S,3S)-3-Hydroxy-2-methylbutanoyl-CoA <=> 2-Methylbut-2-enoyl-CoA. (2S,3S)-3-Hydroxy-2-methylbutanoyl-CoA <=> 2-Methylbut-2-enoyl-CoA + H2O (R04204, EC 4.2.1.17). Catalysed by 3-hydroxyacyl-CoA dehydrogenase / enoyl-CoA hydratase / 3-hydroxybutyryl-CoA epimerase: fadJ; 3-hydroxyacyl-CoA dehydrogenase / enoyl-CoA hydratase / 3-hydroxybutyryl-CoA epimerase / enoyl-CoA isomerase: fadB.
* L-Selenocysteine <=> L-Selenocystathionine. O-Phosphorylhomoserine + L-Selenocysteine <=> L-Selenocystathionine + Orthophosphate (R04944, EC 2.5.1.48). Catalysed by cystathionine gamma-synthase: metB.
* L-Selenocystathionine <=> Selenohomocysteine. L-Selenocystathionine + H2O <=> Selenohomocysteine + Ammonia + Pyruvate (R04941, EC 4.4.1.13). Catalysed by cysteine-S-conjugate beta-lyase: metC; cysteine-S-conjugate beta-lyase: ECOK1_1089, malY, ECOK1_3217.
* Selenohomocysteine <=> L-Selenomethionine. Selenohomocysteine + 5-Methyltetrahydropteroyltri-L-glutamate <=> L-Selenomethionine + Tetrahydropteroyltri-L-glutamate (R09365, EC 2.1.1.13, 2.1.1.14). Catalysed by 5-methyltetrahydrofolate--homocysteine methyltransferase: metH; 5-methyltetrahydropteroyltriglutamate--homocysteine methyltransferase: metE.
* L-Selenomethionine <=> Selenomethionyl-tRNA(Met). ATP + L-Selenomethionine + tRNA(Met) <=> AMP + Diphosphate + Selenomethionyl-tRNA(Met) (R04773, EC 6.1.1.10). Catalysed by methionyl-tRNA synthetase: metG (ECOK1_2344).
* L-Selenocysteine <=> L-Selenocystathionine. O-Succinyl-L-homoserine + L-Selenocysteine <=> L-Selenocystathionine + Succinate (R04946, EC 2.5.1.48). Catalysed by cystathionine gamma-synthase: metB.
* D-Urobilinogen <=> Bilirubin beta-diglucuronide. Bilirubin beta-diglucuronide + 2 H2O + 3 Reduced acceptor <=> D-Urobilinogen + 2 D-Glucuronate + 3 Acceptor (R04979, EC 3.2.1.31). Catalysed by beta-glucuronidase: uidA.
* 2',3'-Cyclic GMP <=> Guanosine 3'-phosphate. 2',3'-Cyclic GMP + H2O <=> Guanosine 3'-phosphate (R05135, EC 3.1.4.16). Catalysed by 2',3'-cyclic-nucleotide 2'-phosphodiesterase / 3'-nucleotidase: cpdB.
* Guanosine 3'-phosphate <=> Guanosine. Guanosine 3'-phosphate + H2O <=> Guanosine + Orthophosphate (R02148, EC 3.1.3.6). Catalysed by 2',3'-cyclic-nucleotide 2'-phosphodiesterase / 3'-nucleotidase: cpdB; 5'/3'-nucleotidase: surE.
* trans-3-Chloroallyl aldehyde <=> trans-3-Chloro-2-propene-1-ol. trans-3-Chloro-2-propene-1-ol + NAD+ <=> trans-3-Chloroallyl aldehyde + NADH + H+ (R05233, EC 1.1.1.1). Catalysed by S-(hydroxymethyl)glutathione dehydrogenase / alcohol dehydrogenase: adhC; acetaldehyde dehydrogenase / alcohol dehydrogenase: adhE; alcohol dehydrogenase, propanol-preferring: ECOK1_1635; alcohol dehydrogenase: adhB.
* cis-3-Chloroallyl aldehyde <=> cis-3-Chloro-2-propene-1-ol. cis-3-Chloro-2-propene-1-ol + NAD+ <=> cis-3-Chloroallyl aldehyde + NADH + H+ (R05234, EC 1.1.1.1). Catalysed by S-(hydroxymethyl)glutathione dehydrogenase / alcohol dehydrogenase: adhC; acetaldehyde dehydrogenase / alcohol dehydrogenase: adhE; alcohol dehydrogenase, propanol-preferring: ECOK1_1635; alcohol dehydrogenase: adhB.
* cis-2-Chloro-4-carboxymethylenebut-2-en-1,4-olide <=> 2-Chloromaleylacetate. cis-2-Chloro-4-carboxymethylenebut-2-en-1,4-olide + H2O <=> 2-Chloromaleylacetate (R05511, EC 3.1.1.45). Catalysed by carboxymethylenebutenolidase: ECOK1_3418, ECOK1_4295.
* Biuret <=> Urea-1-carboxylate. Biuret + H2O <=> Urea-1-carboxylate + Ammonia (R05563, EC 3.5.1.84). Catalysed by biuret amidohydrolase: ECOK1_4293.
* D-Galactarate <=> 5-Dehydro-4-deoxy-D-glucarate. D-Galactarate <=> 5-Dehydro-4-deoxy-D-glucarate + H2O (R05608, EC 4.2.1.42). Catalysed by galactarate dehydratase: garD (ECOK1_3552).
* Reduced riboflavin <=> Riboflavin. Reduced riboflavin + NADP+ <=> Riboflavin + NADPH + H+ (R05707, EC 1.5.1.41). Catalysed by NAD(P)H-flavin reductase: fre.
* D-Sorbitol <=> Sorbitol 6-phosphate. Protein N(pi)-phospho-L-histidine + D-Sorbitol <=> Protein histidine + Sorbitol 6-phosphate (R05820, EC 2.7.1.198). Catalysed by glucitol/sorbitol PTS system EIIA component: srlB (ECOK1_3076); glucitol/sorbitol PTS system EIIB component: srlE (ECOK1_3075); glucitol/sorbitol PTS system EIIC component: srlA (ECOK1_3074).
* Sorbitol 6-phosphate <=> Sorbose 1-phosphate. Sorbitol 6-phosphate + NADP+ <=> Sorbose 1-phosphate + NADPH + H+ (R03234, EC 1.1.1.-). Catalysed by L-sorbose 1-phosphate reductase: ECOK1_3319, sorE (ECOK1_4500).
* Sorbitol 6-phosphate <=> D-Fructose 6-phosphate. Sorbitol 6-phosphate + NAD+ <=> D-Fructose 6-phosphate + NADH + H+ (R07133, EC 1.1.1.140). Catalysed by sorbitol-6-phosphate 2-dehydrogenase: srlD (ECOK1_3077), sorD (ECOK1_4505).
* L-Allothreonine <=> Glycine. L-Allothreonine <=> Glycine + Acetaldehyde (R06171, EC 4.1.2.48). Catalysed by threonine aldolase: ltaE.
* Quinate <=> 3-Dehydroquinate. Quinate + NADP+ <=> 3-Dehydroquinate + NADPH + H+ (R06846, EC 1.1.1.282). Catalysed by quinate/shikimate dehydrogenase: ECOK1_1812.
* 1-(1-Alkenyl)-sn-glycero-3-phosphoethanolamine <=> O-1-Alk-1-enyl-2-acyl-sn-glycero-3-phosphoethanolamine. O-1-Alk-1-enyl-2-acyl-sn-glycero-3-phosphoethanolamine + H2O <=> 1-(1-Alkenyl)-sn-glycero-3-phosphoethanolamine + Carboxylate (R07379, EC 3.1.1.4). Catalysed by phospholipase A1/A2: pldA.
* (R)-Lipoate <=> Lipoyl-AMP. ATP + (R)-Lipoate <=> Diphosphate + Lipoyl-AMP (R07770, EC 6.3.1.20). Catalysed by lipoate---protein ligase: lplA.
* 4-Fluoromuconolactone <=> 2-Maleylacetate. 4-Fluoromuconolactone + H2O <=> 2-Maleylacetate + Hydrofluoric acid (R08121, EC 3.1.1.45). Catalysed by carboxymethylenebutenolidase: ECOK1_3418, ECOK1_4295.
* N-Acetyl-D-galactosamine <=> N-Acetyl-D-galactosamine 6-phosphate. N-Acetyl-D-galactosamine + Protein N(pi)-phospho-L-histidine <=> N-Acetyl-D-galactosamine 6-phosphate + Protein histidine (R08366, EC 2.7.1.-). Catalysed by N-acetylgalactosamine PTS system EIIA component: agaF (ECOK1_3558); N-acetylgalactosamine PTS system EIIB component: agaV (ECOK1_3555); N-acetylgalactosamine PTS system EIIC component: agaW (ECOK1_3556); N-acetylgalactosamine PTS system EIID component: agaE (ECOK1_3557).
* N-Acetyl-D-galactosamine 6-phosphate <=> D-Galactosamine 6-phosphate. N-Acetyl-D-galactosamine 6-phosphate + H2O <=> D-Galactosamine 6-phosphate + Acetate (R05168, EC 3.5.1.-). Catalysed by N-acetylgalactosamine-6-phosphate deacetylase: nagA (ECOK1_3559).
* D-Galactosamine <=> D-Galactosamine 6-phosphate. D-Galactosamine + Protein N(pi)-phospho-L-histidine <=> D-Galactosamine 6-phosphate + Protein histidine (R08367, EC 2.7.1.-). Catalysed by N-acetylgalactosamine PTS system EIIA component: agaF; galactosamine PTS system EIIB component: agaB (ECOK1_3562); galactosamine PTS system EIID component: agaD (ECOK1_3564).
* Reduced riboflavin <=> Riboflavin. Reduced riboflavin + NAD+ <=> Riboflavin + NADH + H+ (R09750, EC 1.5.1.41). Catalysed by NAD(P)H-flavin reductase: fre.
* Linamarin <=> Acetone cyanohydrin. Linamarin + H2O <=> Acetone cyanohydrin + beta-D-Glucose (R10040, EC 3.2.1.21). Catalysed by beta-glucosidase: bglX.
* Biotin sulfoxide <=> Biotin. Biotin sulfoxide + NADPH + H+ <=> Biotin + NADP+ + H2O (R10127, EC 1.-.-.-). Catalysed by biotin/methionine sulfoxide reductase: bisC (ECOK1_3996).
* Propane-1,2-diol <=> Hydroxyacetone. Propane-1,2-diol + NAD+ <=> Hydroxyacetone + NADH + H+ (R10717, EC 1.1.1.6). Catalysed by glycerol dehydrogenase: gldA, ECOK1_4828.
* L-Allothreonine <=> L-2-Amino-3-oxobutanoic acid. L-Allothreonine + NADP+ <=> L-2-Amino-3-oxobutanoic acid + NADPH + H+ (R10851, EC 1.1.1.381). Catalysed by 3-hydroxy acid dehydrogenase / malonic semialdehyde reductase: ECOK1_1692.
* (S)-2-Aminobutanoate <=> 2-Oxobutanoate. (S)-2-Aminobutanoate + 2-Oxoglutarate <=> 2-Oxobutanoate + L-Glutamate (R10991, EC 2.6.1.42). Catalysed by branched-chain amino acid aminotransferase: ilvE.
* (S)-2-Aminobutanoate <=> gamma-L-Glutamyl-L-2-aminobutyrate. ATP + L-Glutamate + (S)-2-Aminobutanoate <=> ADP + Orthophosphate + gamma-L-Glutamyl-L-2-aminobutyrate (R10993, EC 6.3.2.2). Catalysed by glutamate---cysteine ligase: gshA.
* gamma-L-Glutamyl-L-2-aminobutyrate <=> Ophthalmate. ATP + gamma-L-Glutamyl-L-2-aminobutyrate + Glycine <=> ADP + Orthophosphate + Ophthalmate (R10994, EC 6.3.2.3). Catalysed by glutathione synthase: gshB.
* (R)-Lipoate <=> Enzyme N6-(lipoyl)lysine. ATP + (R)-Lipoate + [Lipoyl-carrier protein]-L-lysine <=> Protein N6-(lipoyl)lysine + AMP + Diphosphate (R11143, EC 6.3.1.20). Catalysed by lipoate---protein ligase: lplA.
* H. pylori KDO2-lipid IVA <=> Stearoyl-KDO2-lipid IVA. Octadecanoyl-[acyl-carrier protein] + H. pylori KDO2-lipid IVA <=> Stearoyl-KDO2-lipid IVA + Acyl-carrier protein (R12193, EC 2.3.1.-). Catalysed by Kdo2-lipid IVA lauroyltransferase/acyltransferase: lpxL.
* Acyl-[acyl-carrier protein] <=> Acyl phosphate. Acyl-[acyl-carrier protein] + Orthophosphate <=> Acyl phosphate + Acyl-carrier protein (R12240, EC 2.3.1.274). Catalysed by phosphate acyltransferase: plsX (ECOK1_1197).
* (R)-Lipoate <=> Lipoylprotein. ATP + (R)-Lipoate + Glycine cleavage system H <=> Lipoylprotein + AMP + Diphosphate (R12433, EC 6.3.1.20). Catalysed by lipoate---protein ligase: lplA.
* Dihydrolipoate <=> Dihydrolipoyl-AMP. ATP + Dihydrolipoate <=> Dihydrolipoyl-AMP + Diphosphate (R12434). Catalysed by lipoate---protein ligase: lplA.
* Daidzin <=> Daidzein. Daidzin + H2O <=> Daidzein + beta-D-Glucose (R13051, EC 3.2.1.21). Catalysed by beta-glucosidase: bglX.
* Acyl-[acyl-carrier protein] + Malonyl-[acyl-carrier protein] <=> 3-Oxoacyl-[acyl-carrier protein] + CO2 + Acyl-carrier protein (R02768, EC 2.3.1.179, 2.3.1.41). Catalysed by 3-oxoacyl-[acyl-carrier-protein] synthase I: fabB; 3-oxoacyl-[acyl-carrier-protein] synthase II: fabF.

[Other genes on the map]
* ECOK1_0734: cyd operon protein YbgT [K00424; EC 7.1.1.7]
* atpB (ECOK1_4187): ATP synthase F0, A subunit [K02108]
* atpF (ECOK1_4185): ATP synthase F0, B subunit [K02109]
* atpE (ECOK1_4186): ATP synthase F0, C subunit [K02110]
* atpA (ECOK1_4183): ATP synthase F1, alpha subunit [K02111; EC 7.1.2.2, 7.2.2.1]
* atpD (ECOK1_4181): ATP synthase F1, beta subunit [K02112; EC 7.1.2.2, 7.2.2.1]
* atpH (ECOK1_4184): ATP synthase F1, delta subunit [K02113]
* atpC (ECOK1_4180): ATP synthase F1, epsilon subunit [K02114]
* atpG (ECOK1_4182): ATP synthase F1, gamma subunit [K02115]
* cyoC (ECOK1_0410): cytochrome o ubiquinol oxidase, subunit III [K02299]
* cyoD (ECOK1_0409): cytochrome o ubiquinol oxidase, subunit IV [K02300]
* fucU (ECOK1_3180): fucose operon protein FucU [K02431; EC 5.1.3.29]
* nagB (ECOK1_0678): glucosamine-6-phosphate isomerase [K02564; EC 3.5.99.6]
* rfaC (ECOK1_4064): lipopolysaccharide heptosyltransferase I [K02841; EC 2.4.99.23]
* rfaF (ECOK1_4063): lipopolysaccharide heptosyltransferase II [K02843; EC 2.4.99.24]
* rfaG (ECOK1_4072): lipopolysaccharide core biosynthesis protein RfaG [K02844; EC 2.4.1.-]
* ECOK1_4065: O-antigen polymerase [K02847; EC 2.4.99.26]
* rfaP (ECOK1_4071): lipopolysaccharide core biosynthesis protein RfaP [K02848; EC 2.7.1.235]
* rfaQ (ECOK1_4073): lipopolysaccharide core biosynthesis glycosyltransferase RfaQ [K02849; EC 2.4.99.25]
* rfaY (ECOK1_4068): lipopolysaccharide core biosynthesis protein RfaY [K02850; EC 2.7.1.-]
* rfaI (ECOK1_4070): lipopolysaccharide 1,3-galactosyltransferase [K03275; EC 2.4.1.-]
* rfaJ (ECOK1_4069): lipopolysaccharide 1,2-glucosyltransferase [K03276; EC 2.4.1.-]
* torC (ECOK1_1049): cytochrome c-type protein torC [K03532]
* torD (ECOK1_1051): chaperone protein TorD [K03533]
* ftsI (ECOK1_0085): peptidoglycan synthetase FtsI [K03587; EC 3.4.16.4]
* mtgA (ECOK1_3628): monofunctional biosynthetic peptidoglycan transglycosylase [K03814; EC 2.4.99.28]
* ndh (ECOK1_1217): NADH dehydrogenase [K03885; EC 1.6.5.9]
* mrcB (ECOK1_0151): penicillin-binding protein 1B [K05365; EC 2.4.99.28, 3.4.16.4]
* mrcA (ECOK1_3809): penicillin-binding protein 1A [K05366; EC 2.4.99.28, 3.4.16.4]
* pbpC (ECOK1_2867): penicillin-binding protein 1C [K05367; EC 2.4.99.28]
* mrdA (ECOK1_0645): penicillin-binding protein 2 [K05515; EC 3.4.16.4]
* dacA (ECOK1_0641): serine-type D-Ala-D-Ala carboxypeptidase [K07258; EC 3.4.16.4]
* dacC (ECOK1_0841): serine-type D-Ala-D-Ala carboxypeptidase [K07258; EC 3.4.16.4]
* dacB (ECOK1_3603): D-alanyl-D-alanine carboxypeptidase/D-alanyl-D-alanine-endopeptidase [K07259; EC 3.4.16.4, 3.4.21.-]
* ECOK1_1992: NapC/NirT cytochrome c family [K07821]
* ECOK1_3577: sterol-binding protein [K24843]

This pathway is Metabolic pathways - Escherichia coli O18:K1:H7 IHE3034 (ExPEC).
KEGG pathway eih01100

[Modules complete in this genome]
* Valine/isoleucine biosynthesis, pyruvate => valine / 2-oxobutanoate => isoleucine (M00019)
* Serine biosynthesis, glycerate-3P => serine (M00020)
* Cysteine biosynthesis, serine => cysteine (M00021)
* Shikimate pathway, phosphoenolpyruvate + erythrose-4P => chorismate (M00022)
* Tryptophan biosynthesis, chorismate => tryptophan (M00023)
* Phenylalanine biosynthesis, chorismate => phenylpyruvate => phenylalanine (M00024)
* Tyrosine biosynthesis, chorismate => HPP => tyrosine (M00025)
* GABA (gamma-Aminobutyrate) shunt (M00027)
* Riboflavin biosynthesis, plants and bacteria, GTP => riboflavin/FMN/FAD (M00125)
* Tetrahydrofolate biosynthesis, GTP => THF (M00126)
* Fumarate reductase, prokaryotes (M00150)
* C10-C20 isoprenoid biosynthesis, bacteria (M00364)
* Histidine biosynthesis, PRPP => histidine (M00026)
* Ornithine biosynthesis, glutamate => ornithine (M00028)
* Thiamine biosynthesis, prokaryotes, AIR (+ DXP/tyrosine) => TMP/TPP (M00127)
* De novo purine biosynthesis, PRPP + glutamine => IMP (M00048)
* Adenine ribonucleotide biosynthesis, IMP => ADP,ATP (M00049)
* Guanine ribonucleotide biosynthesis, IMP => GDP,GTP (M00050)
* De novo pyrimidine biosynthesis, glutamine (+ PRPP) => UMP (M00051)
* Pyrimidine ribonucleotide biosynthesis, UMP => UDP/UTP,CDP/CTP (M00052)
* Deoxyribonucleotide biosynthesis, ADP/GDP/CDP/UDP => dATP/dGTP/dCTP/dUTP (M00053)
* beta-Oxidation, acyl-CoA synthesis (M00086)
* Polyamine biosynthesis, arginine => agmatine => putrescine => spermidine (M00133)
* KDO2-lipid A biosynthesis, Raetz pathway, LpxL-LpxM type (M00060)
* Glucuronate degradation, glucuronate => pyruvate + glyceraldehyde-3P (M00061)
* CMP-KDO biosynthesis, ribulose-5P => CMP-KDO (M00063)
* ADP-LDmanHep biosynthesis, sedoheptulose-7P => ADP-LDmanHep (M00064)
* Cytochrome bd ubiquinol oxidase (M00153)
* NADH:quinone oxidoreductase, prokaryotes (M00144)
* Succinate dehydrogenase, prokaryotes (M00149)
* Citrate cycle, first carbon oxidation, oxaloacetate => 2-oxoglutarate (M00010)
* Citrate cycle, second carbon oxidation, 2-oxoglutarate => oxaloacetate (M00011)
* Glyoxylate cycle (M00012)
* Glycolysis, core module involving three-carbon compounds (M00002)
* Gluconeogenesis, oxaloacetate => fructose-6P (M00003)
* Pentose phosphate pathway (Pentose phosphate cycle) (M00004)
* PRPP biosynthesis, ribose-5P => PRPP (M00005)
* Pentose phosphate pathway, oxidative phase, glucose-6P => ribulose-5P (M00006)
* Glycolysis (Embden-Meyerhof pathway), glucose => pyruvate (M00001)
* NAD biosynthesis, aspartate => quinolinate => NAD (M00115)
* Menaquinone biosynthesis, chorismate (+ polyprenyl-PP) => menaquinol (M00116)
* Ubiquinone biosynthesis, prokaryotes, chorismate (+ polyprenyl-PP) => ubiquinol (M00117)
* Glutathione biosynthesis, glutamate => glutathione (M00118)
* Pantothenate biosynthesis, valine/L-aspartate => pantothenate (M00119)
* Pentose phosphate pathway, non-oxidative phase, fructose-6P => ribose-5P (M00007)
* Entner-Doudoroff pathway, glucose-6P => glyceraldehyde-3P + pyruvate (M00008)
* Citrate cycle (TCA cycle, Krebs cycle) (M00009)
* Proline biosynthesis, glutamate => proline (M00015)
* Lysine biosynthesis, succinyl-DAP pathway, aspartate => lysine (M00016)
* Methionine biosynthesis, aspartate => homoserine => methionine (M00017)
* Threonine biosynthesis, aspartate => homoserine => threonine (M00018)
* Coenzyme A biosynthesis, pantothenate => CoA (M00120)
* Heme biosynthesis, plants and bacteria, glutamate => heme (M00121)
* Biotin biosynthesis, pimeloyl-ACP/CoA => biotin (M00123)
* Pyridoxal phosphate biosynthesis, erythrose-4P => pyridoxal-P (M00124)
* C5 isoprenoid biosynthesis, non-mevalonate pathway (M00096)
* Assimilatory sulfate reduction, sulfate => H2S (M00176)
* UDP-Glc biosynthesis, Glc => UDP-Glc (M00549)
* Ascorbate degradation, ascorbate => D-xylulose-5P (M00550)
* Galactonate degradation, De Ley-Doudoroff pathway, galactonate => glycerate-3P (M00552)
* Betaine biosynthesis, choline => betaine (M00555)
* Glycine cleavage system (M00621)
* Galactose degradation, Leloir pathway, galactose => alpha-D-glucose-1P (M00632)
* Und-P-alpha-L-Ara4N biosynthesis, UDP-Glc => UDP-L-Ara4FN => Und-P-alpha-L-Ara4N (M00761)
* Cytochrome o ubiquinol oxidase (M00417)
* UDP-Gal biosynthesis, Gal => UDP-Gal (M00554)
* Dissimilatory nitrate reduction, nitrate => ammonia (M00530)
* Isoleucine biosynthesis, threonine => 2-oxobutanoate => isoleucine (M00570)
* Pimeloyl-ACP biosynthesis, BioC-BioH pathway, malonyl-ACP => pimeloyl-ACP (M00572)
* Galacturonate degradation, bacteria, galacturonate => pyruvate + glyceraldehyde-3P (M00631)
* F-type ATPase, prokaryotes and chloroplasts (M00157)
* Phosphate acetyltransferase-acetate kinase pathway, acetyl-CoA => acetate (M00579)
* Leucine biosynthesis, 2-oxoisovalerate => 2-oxoisocaproate (M00432)
* Fatty acid biosynthesis, initiation (M00082)
* Fatty acid biosynthesis, elongation (M00083)
* CAM (Crassulacean acid metabolism), dark (M00168)
* Pyruvate oxidation, pyruvate => acetyl-CoA (M00307)
* beta-Oxidation (M00087)
* Phosphatidylethanolamine (PE) biosynthesis, PA => PS => PE (M00093)
* Arginine biosynthesis, ornithine => arginine (M00844)
* Siroheme biosynthesis, glutamyl-tRNA => siroheme (M00846)
* Glycogen degradation, glycogen => glucose-6P (M00855)
* dTDP-L-Rha biosynthesis, Glc-1P => dTDP-L-Rha (M00793)
* Glycogen biosynthesis, glucose-1P => glycogen/starch (M00854)
* Arginine succinyltransferase pathway, arginine => glutamate (M00879)
* Lipoic acid biosynthesis, plants and bacteria, octanoyl-ACP => dihydrolipoyl-E2/H (M00881)
* Molybdenum cofactor biosynthesis, GTP => molybdenum cofactor (M00880)
* Pyrimidine deoxyribonucleotide biosynthesis, UDP => dTTP (M00938)
* Pyrimidine degradation, uracil => 3-hydroxypropanoate (M00939)
* CMP-Neu5Ac biosynthesis, bacteria, UDP-GlcNAc => CMP-Neu5Ac (M00922)
* Proline degradation, proline => glutamate (M00970)
* Lysine degradation, bacteria, L-lysine => succinate (M00956)
* Guanine ribonucleotide degradation, GMP => Urate (M00959)
* UDP-GlcNAc biosynthesis, prokaryotes, Fru-6P => UDP-GlcNAc (M00909)
* Adenine ribonucleotide degradation, AMP => Urate (M00958)
* Thiamine salvage pathway, HMP/HET => TMP (M00899)
* Ubiquinone biosynthesis, O2-independent, prokaryotes, chorismate (+ polyprenyl-PP) => ubiquinol (M00989)
* UDP-MurNAc biosynthesis, Fru-6P => UDP-MurNAc (M00995)
* GDP-L-Fuc biosynthesis, GDP-Man => GDP-L-Fuc (M01016)
* PreQ1 biosynthesis, GTP => 7-Aminomethyl-7-deazaguanine (M00988)
* UDP-ManNAcA biosynthesis, UDP-GlcNAc => UDP-ManNAcA (M01014)
* dTDP-D-Fuc4NAc biosynthesis, Glc-1P => dTDP-D-Fuc4NAc (M01025)
* Methylcitrate cycle (M00982)
* GDP-Man biosynthesis, Fru-6P => GDP-Man (M01000)

[Related pathways]
* Glycolysis / Gluconeogenesis; Citrate cycle (TCA cycle); Pentose phosphate pathway; Pentose and glucuronate interconversions; Fructose and mannose metabolism; Galactose metabolism; Ascorbate and aldarate metabolism; Fatty acid biosynthesis; Fatty acid degradation; Secondary bile acid biosynthesis; Ubiquinone and other terpenoid-quinone biosynthesis; Oxidative phosphorylation; Arginine biosynthesis; Purine metabolism; Pyrimidine metabolism; Alanine, aspartate and glutamate metabolism; Glycine, serine and threonine metabolism; Monobactam biosynthesis; Cysteine and methionine metabolism; Valine, leucine and isoleucine degradation; Valine, leucine and isoleucine biosynthesis; Lysine biosynthesis; Lysine degradation; Arginine and proline metabolism; Carbapenem biosynthesis; Histidine metabolism; Tyrosine metabolism; Phenylalanine metabolism; Chlorocyclohexane and chlorobenzene degradation; Benzoate degradation; Fluorobenzoate degradation; Tryptophan metabolism; Phenylalanine, tyrosine and tryptophan biosynthesis; Novobiocin biosynthesis; beta-Alanine metabolism; Taurine and hypotaurine metabolism; Phosphonate and phosphinate metabolism; Selenocompound metabolism; Cyanoamino acid metabolism; D-Amino acid metabolism; Glutathione metabolism; Starch and sucrose metabolism; Other glycan degradation; Amino sugar and nucleotide sugar metabolism; Streptomycin biosynthesis; Polyketide sugar unit biosynthesis; Acarbose and validamycin biosynthesis; Lipopolysaccharide biosynthesis; O-Antigen nucleotide sugar biosynthesis; O-Antigen repeat unit biosynthesis; Exopolysaccharide biosynthesis; Peptidoglycan biosynthesis; Teichoic acid biosynthesis; Glycerolipid metabolism; Inositol phosphate metabolism; Glycerophospholipid metabolism; Ether lipid metabolism; alpha-Linolenic acid metabolism; Sphingolipid metabolism; Pyruvate metabolism; Toluene degradation; Chloroalkane and chloroalkene degradation; Naphthalene degradation; Aminobenzoate degradation; Glyoxylate and dicarboxylate metabolism; Nitrotoluene degradation; Propanoate metabolism; Butanoate metabolism; C5-Branched dibasic acid metabolism; One carbon pool by folate; Methane metabolism; Carbon fixation by Calvin cycle; Other carbon fixation pathways; Thiamine metabolism; Riboflavin metabolism; Vitamin B6 metabolism; Nicotinate and nicotinamide metabolism; Pantothenate and CoA biosynthesis; Biotin metabolism; Lipoic acid metabolism; Folate biosynthesis; Porphyrin metabolism; Terpenoid backbone biosynthesis; Pinene, camphor and geraniol degradation; Nitrogen metabolism; Sulfur metabolism; Caprolactam degradation; Degradation of flavonoids; Biosynthesis of various plant secondary metabolites; Biosynthesis of unsaturated fatty acids; Biosynthesis of siderophore group nonribosomal peptides
